Chloroalkane and chloroalkene degradation in an organism or community that the file does not name
Subsystem of target_model_Cluster23_nrps_t1pks_lantipeptide (kaist-sbml/gem), a genome-scale metabolic model of an organism or community that the file does not name. It holds 5 reactions and 3 genes.

reaction | equation | compartment | EC | gene rule | PMID
cis-3-chloro-2-propene-1-ol:NAD+ oxidoreductase | H+ + NADH + cis-3-Chloroallyl aldehyde ⇌ cis-3-chloroprop-2-en-1-ol + NAD+ | cytoplasm | - | XNR_RS12315 or XNR_RS28890 | -
rxn03552 | H2O + trans-3-Chloroallyl aldehyde ⇌ 2 H+ + 3-chloroacrylate | cytoplasm | - | XNR_RS19840 | -
trans-3-Chloro-2-propene-1-ol:NAD+ oxidoreductase | H+ + trans-3-Chloroallyl aldehyde + NADH ⇌ 3-chloroprop-2-en-1-ol + NAD+ | cytoplasm | - | XNR_RS12315 or XNR_RS28890 | -
Chloroacetaldehyde:NAD+ oxidoreductase | NADH + 2 H+ + chloroacetate ⇌ chloroacetaldehyde + NAD+ + H2O | cytoplasm | - | XNR_RS19840 | -
rxn06890 | H2O + cis-3-Chloroallyl aldehyde ⇌ 2 H+ + cis-3-Chloroacrylic acid | cytoplasm | - | XNR_RS19840 | -

Genes: XNR_RS12315, XNR_RS28890, XNR_RS19840